Cardiolipin Biosynthesis CL(i-13:0/i-22:0/i-12:0/i-14:0) (SMP0060296, PW061246)

Organism: Homo sapiens
Category: Disease

Description:
Cardiolipin (CL) is an important component of the inner mitochondrial membrane where it constitutes about 20% of the total lipid composition. It is essential for the optimal function of numerous enzymes that are involved in mitochondrial energy metabolism. (Wikipedia) Cardiolipin biosynthesis occurs mainly in the mitochondria, but there also exists an alternative synthesis route for CDP-diacylglycerol that takes place in the endoplasmic reticulum. This second route may supplement this pathway. All membrane-localized enzymes are coloured dark green in the image. First, dihydroxyacetone phosphate (or glycerone phosphate) from glycolysis is used by the cytosolic enzyme glycerol-3-phosphate dehydrogenase [NAD(+)] to synthesize sn-glycerol 3-phosphate. Second, the mitochondrial outer membrane enzyme glycerol-3-phosphate acyltransferase esterifies an acyl-group to the sn-1 position of sn-glycerol 3-phosphate to form 1-acyl-sn-glycerol 3-phosphate (lysophosphatidic acid or LPA). Third, the enzyme 1-acyl-sn-glycerol-3-phosphate acyltransferase converts LPA into phosphatidic acid (PA or 1,2-diacyl-sn-glycerol 3-phosphate) by esterifying an acyl-group to the sn-2 position of the glycerol backbone. PA is then transferred to the inner mitochondrial membrane to continue cardiolipin synthesis. Fourth, magnesium-dependent phosphatidate cytidylyltransferase catalyzes the conversion of PA into CDP-diacylglycerol. Fifth, CDP-diacylglycerol--glycerol-3-phosphate 3-phosphatidyltransferase synthesizes phosphatidylglycerophosphate (PGP). Sixth, phosphatidylglycerophosphatase and protein-tyrosine phosphatase dephosphorylates PGP to form phosphatidylglycerol (PG). Last, cardiolipin synthase catalyzes the synthesis of cardiolipin by transferring a phosphatidyl group from a second CDP-diacylglycerol to PG. It requires a divalent metal cation cofactor. Newly synthesized cardiolipins undergo remodeling, a process carried out by the enzyme tafazzin. A mutated tafazzin gene disrupts this post-synthetic remodeling and causes Barth syndrome (BTHS), an X-linked human disease (PMID: 16973164). BTHS patients seem to lack acyl specificity and consequently, many potential cardiolipin species can exist (PMID: 16226238).

Proteins:
Phosphatidate cytidylyltransferase 2 (CDS2, O95674); Cardiolipin synthase (CRLS1, Q9UJA2); CDP-diacylglycerol--glycerol-3-phosphate 3-phosphatidyltransferase, mitochondrial (PGS1, Q32NB8); Glycerol-3-phosphate acyltransferase 1, mitochondrial (GPAM, Q9HCL2); Glycerol-3-phosphate dehydrogenase [NAD(+)], cytoplasmic (GPD1, P21695); Phosphatidylglycerophosphatase and protein-tyrosine phosphatase 1 (PTPMT1, Q8WUK0); 1-acyl-sn-glycerol-3-phosphate acyltransferase epsilon (AGPAT5, Q9NUQ2)

Metabolites:
CDP-DG(i-12:0/i-14:0); CDP-DG(i-13:0/i-22:0); CL(i-13:0/i-22:0/i-12:0/i-14:0); Coenzyme A; Cytidine monophosphate; Cytidine triphosphate; Dihydroxyacetone phosphate; Glycerol 3-phosphate; Hydrogen Ion; Isodocosanoyl-CoA; Isotridecanoyl-CoA; LPA(i-13:0/0:0); NAD; NADH; PA(i-13:0/i-22:0); PG(i-13:0/i-22:0); PGP(i-13:0/i-22:0); Phosphate; Pyrophosphate; Water

Reactions and transport:
1. NADH + Dihydroxyacetone phosphate + Hydrogen Ion => NAD + Glycerol 3-phosphate; enzyme: Glycerol-3-phosphate dehydrogenase [NAD(+)], cytoplasmic (GPD1)
2. Isotridecanoyl-CoA + Glycerol 3-phosphate => Coenzyme A + LPA(i-13:0/0:0); enzyme: Glycerol-3-phosphate acyltransferase 1, mitochondrial (GPAM)
3. LPA(i-13:0/0:0) + Isodocosanoyl-CoA => Coenzyme A + PA(i-13:0/i-22:0); enzyme: 1-acyl-sn-glycerol-3-phosphate acyltransferase epsilon (AGPAT5)
4. Cytidine triphosphate + PA(i-13:0/i-22:0) => CDP-DG(i-13:0/i-22:0) + Pyrophosphate; enzyme: Phosphatidate cytidylyltransferase 2 (CDS2); EC 2.7.7.41
5. CDP-DG(i-13:0/i-22:0) + Glycerol 3-phosphate => Cytidine monophosphate + PGP(i-13:0/i-22:0); enzyme: CDP-diacylglycerol--glycerol-3-phosphate 3-phosphatidyltransferase, mitochondrial (PGS1); EC 2.7.8.5
6. Water + PGP(i-13:0/i-22:0) => PG(i-13:0/i-22:0) + Phosphate; enzyme: Phosphatidylglycerophosphatase and protein-tyrosine phosphatase 1 (PTPMT1)
7. PG(i-13:0/i-22:0) + CDP-DG(i-12:0/i-14:0) => Cytidine monophosphate + CL(i-13:0/i-22:0/i-12:0/i-14:0); enzyme: Cardiolipin synthase (CRLS1)

Linked pathways:
Glycolysis via Dihydroxyacetone phosphate

References:
PMID 16678169, PMID 21173190, PMID 22409430, PMID 18238778, PMID 16460752, PMID 24549054, PMID 7772607, PMID 14702039, PMID 17974005